Lactobacillus paracasei strain DPC4206 (Tjmoutinho/Lactobacillus): Fatty acid elongation
Organism: Lacticaseibacillus paracasei
6 reactions and 1 gene.
The model file names no subsystems; reactions are grouped by the subsystem or pathway that their identifiers have in BiGG, VMH, KEGG or MetaCyc, so a group may be only a fragment of its pathway.

reaction | equation | compartment | EC | gene rule | PMID
rxn03248_c: Hexanoyl-CoA:acetyl-CoA C-acyltransferase | Acetyl-CoA + Hexanoyl-CoA <=> CoA + 3-Oxooctanoyl-CoA | cytosol | 2.3.1.16 | 1597__SBML_DOTqSBML_DOT__peg_._2205 | -
rxn02680_c: Octanoyl-CoA:acetyl-CoA C-acyltransferase | Acetyl-CoA + Octanoyl-CoA <=> CoA + 3-Oxodecanoyl-CoA | cytosol | 2.3.1.16 | 1597__SBML_DOTqSBML_DOT__peg_._2205 | -
rxn02804_c: myristoyl-CoA:acetylCoA C-myristoyltransferase | Acetyl-CoA + Myristoyl-CoA <=> CoA + 3-Oxopalmitoyl-CoA | cytosol | 2.3.1.155, 2.3.1.16 | 1597__SBML_DOTqSBML_DOT__peg_._2205 | -
rxn03243_c: Decanoyl-CoA:acetyl-CoA C-acyltransferase | Acetyl-CoA + Decanoyl-CoA <=> CoA + 3-Oxododecanoyl-CoA | cytosol | 2.3.1.16 | 1597__SBML_DOTqSBML_DOT__peg_._2205 | -
rxn00874_c: butanoyl-CoA:acetyl-CoA C-butanoyltransferase | Acetyl-CoA + Butyryl-CoA <=> CoA + 3-Oxohexanoyl-CoA | cytosol | 2.3.1.16, 2.3.1.9 | 1597__SBML_DOTqSBML_DOT__peg_._2205 or 1597__SBML_DOTqSBML_DOT__peg_._2205 | -
rxn06510_c: Lauroyl-CoA:acetyl-CoA C-acyltransferase | Acetyl-CoA + Lauroyl-CoA <=> CoA + 3-Oxotetradecanoyl-CoA | cytosol | 2.3.1.16 | 1597__SBML_DOTqSBML_DOT__peg_._2205 | -